Cardiolipin Biosynthesis CL(11:0/i-14:0/15:0/21:0) (SMP0187547)

Organism: Homo sapiens
Category: Metabolite Pathway / Metabolic

Reactions among these elements
1. Dihydroxyacetone phosphate + NADH => Glycerol 3-phosphate + NAD; catalysed by Glycerol-3-phosphate dehydrogenase [NAD(+)], cytoplasmic (GPD1)

Proteins
Glycerol-3-phosphate dehydrogenase [NAD(+)], cytoplasmic (GPD1, P21695); 1-Acyl-sn-glycerol-3-phosphate acyltransferase epsilon (AGPAT5, Q9NUQ2); Phosphatidate cytidylyltransferase 2 (CDS2, O95674); CDP-diacylglycerol--glycerol-3-phosphate 3-phosphatidyltransferase, mitochondrial (PGS1, Q32NB8); Phosphatidylglycerophosphatase and protein-tyrosine phosphatase 1 (PTPMT1, Q8WUK0); Cardiolipin synthase (CRLS1, Q9UJA2); Glycerol-3-phosphate acyltransferase

Genes in the diagram
GPAM

Metabolites
Coenzyme A; Cytidine monophosphate; Cytidine triphosphate; Dihydroxyacetone phosphate; Glycerol 3-phosphate; Hydrogen Ion; Isotetradecanoyl-CoA; NAD; NADH; PG(16:0/16:0); Phosphate; Pyrophosphate; Undecanoyl-CoA; Water

Description
Cardiolipin (CL) is an important component of the inner mitochondrial membrane where it constitutes about 20% of the total lipid composition. It is essential for the optimal function of numerous enzymes that are involved in mitochondrial energy metabolism (Wikipedia). Cardiolipin biosynthesis occurs mainly in the mitochondria, but there also exists an alternative synthesis route for CDP-diacylglycerol that takes place in the endoplasmic reticulum. This second route may supplement this pathway. All membrane-localized enzymes are coloured dark green in the image. First, dihydroxyacetone phosphate (or glycerone phosphate) from glycolysis is used by the cytosolic enzyme glycerol-3-phosphate dehydrogenase [NAD(+)] to synthesize sn-glycerol 3-phosphate. Second, the mitochondrial outer membrane enzyme glycerol-3-phosphate acyltransferase esterifies an acyl-group to the sn-1 position of sn-glycerol 3-phosphate to form 1-acyl-sn-glycerol 3-phosphate (lysophosphatidic acid or LPA). Third, the enzyme 1-acyl-sn-glycerol-3-phosphate acyltransferase converts LPA into phosphatidic acid (PA or 1,2-diacyl-sn-glycerol 3-phosphate) by esterifying an acyl-group to the sn-2 position of the glycerol backbone. PA is then transferred to the inner mitochondrial membrane to continue cardiolipin synthesis. Fourth, magnesium-dependent phosphatidate cytidylyltransferase catalyzes the conversion of PA into CDP-diacylglycerol. Fifth, CDP-diacylglycerol--glycerol-3-phosphate 3-phosphatidyltransferase synthesizes phosphatidylglycerophosphate (PGP). Sixth, phosphatidylglycerophosphatase and protein-tyrosine phosphatase dephosphorylates PGP to form phosphatidylglycerol (PG). Last, cardiolipin synthase catalyzes the synthesis of cardiolipin by transferring a phosphatidyl group from a second CDP-diacylglycerol to PG. It requires a divalent metal cation cofactor.

References
PMID 16678169, PMID 21173190, PMID 22409430, PMID 16460752, PMID 24549054, PMID 7772607, PMID 14702039, PMID 17974005